Toluene degradation in Methylocystis bryophila
Subsystem of mbry_add_from_modelseed (xinlia/BuildGEM), a genome-scale metabolic model of Methylocystis bryophila. It holds 5 reactions.
The model file names no subsystems; reactions are grouped by the subsystem or pathway that their identifiers have in BiGG, VMH, KEGG or MetaCyc, so a group may be only a fragment of its pathway.

1. dienelactone hydrolase, EC 3.1.1.45
   3-Chloro-2-methyldienelactone + H2O → 3-Chloro-2-methylmaleylacetate + H+  (cytosol)

2. dienelactone hydrolase, EC 3.1.1.45
   2-Chloro-5-methyl-cis-dienelactone + H2O → 2-Chloro-5-methylmaleylacetate + H+  (cytosol)

3. toluene, ferredoxin:oxygen oxidoreductase, EC 1.14.13.-, 1.14.15.-
   Phenylcarbinol + Oxidizedferredoxin + H2O → Reducedferredoxin + O2 + 2 H+ + Toluol  (cytosol)

4. Toluene,NADPH:oxogen oxidoreductase (3-hydroxylating), EC 1.14.13.-
   Toluol + NADPH + O2 + H+ → m-Cresol + H2O + NADP  (cytosol)

5. rxn03937
   Toluol → p-Cresol  (cytosol)